AGORA2 Bacillus cereus HuA2 9: Glutamate metabolism
Organism: Bacillus cereus HuA2 9
15 reactions and 32 genes.

1. 1-pyrroline-5-carboxylate dehydrogenase (P5CD), EC 1.5.1.12
   1-Pyrroline-5-carboxylate + 2 H2O + NAD+ → L-glutamate + H+ + NADH  (cytosol)
   Genes: IG9_RS22780

2. ATP:L-glutamate 1-phosphotransferase (G1PT)
   ATP + L-glutamate + H+ ⇌ ADP + L-Glutamyl 1-phosphate  (cytosol)
   Genes: WP_002016070.1 or IG9_RS24020

3. Glutamine Synthetase (GLNS), EC 6.3.1.2
   ATP + L-glutamate + Ammonium → ADP + L-glutamine + H+ + phosphate  (cytosol)
   Genes: 1053204.3.1283_18.peg

4. L-Glutamine:D-glutamyl-peptide 5-glutamyltransferase (GLUGT)
   D-Glutamyl-peptide + L-glutamine ⇌ 5-L-Glutamyl-D-glutamyl-peptide + Ammonium  (cytosol)
   Genes: WP_002066931.1 or IG9_RS07815

5. glutaminase (GLUN), EC 1.4.1.13, 1.4.7.1, 3.5.1.2, 3.5.1.38, 4.3.3.6, 6.3.4.2, 6.3.5.2, 6.3.5.4, 6.3.5.5
   L-glutamine + H2O → L-glutamate + Ammonium  (cytosol)
   Genes: 1053204.3.2549.peg or 1053204.3.4508.peg

6. Glutamate Decarboxylase (GLUDC), EC 4.1.1.15
   L-glutamate + H+ → 4-Aminobutanoate + CO2  (cytosol)
   Genes: (IG9_RS19685 or WP_016093168.1) or (WP_016092246.1 or WP_016093695.1 or IG9_RS07810)

7. 4-aminobutyrate transaminase (ABTA), EC 2.6.1.19
   4-Aminobutanoate + 2-Oxoglutarate → L-glutamate + Succinic semialdehyde  (cytosol)
   Genes: IG9_RS13155 or IG9_RS22705

8. glutamate dehydrogenase (NAD) (GLUDxi), EC 1.4.1.4
   L-glutamate + H2O + NAD+ → 2-Oxoglutarate + H+ + NADH + Ammonium  (cytosol)
   Genes: 1053204.3.3533_6.peg or 1053204.3.3683_6.peg

9. D-alanine transaminase (ALATA_D), EC 2.6.1.21
   2-Oxoglutarate + D-alanine ⇌ D-Glutamate + Pyruvate  (cytosol)
   Genes: (IG9_RS13925 or IG9_RS24490) or (WP_016093585.1 or WP_016092681.1)

10. D-Glutamate hydro-lyase (cyclizing) (GLUHL)
   D-Glutamate ⇌ 5-Oxo-D-proline + H2O  (cytosol)
   Genes: IG9_RS10140 or WP_002112030.1

11. glutamate racemase (GLUR), EC 5.1.1.3
   D-Glutamate ⇌ L-glutamate  (cytosol)
   Genes: 1053204.3.2145.peg

12. glutamate dehydrogenase (NADP) (GLUDy), EC 1.4.1.4
   L-glutamate + H2O + NADP+ ⇌ 2-Oxoglutarate + H+ + NADPH + Ammonium  (cytosol)
   Genes: 1053204.3.3533_2.peg or 1053204.3.3683_2.peg

13. L-Glutamate:NADP+ oxidoreductase (transaminating) (GLUOX), EC 1.4.1.13
   2 L-glutamate + NADP+ ⇌ 2-Oxoglutarate + L-glutamine + H+ + NADPH  (cytosol)
   Genes: unknown gene and (IG9_RS21960 or IG9_RS01630 or IG9_RS18500 or WP_016093391.1 or IG9_RS06145)

14. glutamate synthase (NADH2) (GLUSx), EC 1.4.1.13
   2-Oxoglutarate + L-glutamine + H+ + NADH → 2 L-glutamate + NAD+  (cytosol)
   Genes: 1053204.3.4476_1.peg

15. 1-pyrroline-5-carboxylate dehydrogenase (PUTA3), EC 1.5.1.12
   L-Glutamate 5-semialdehyde + H2O + NAD+ → L-glutamate + 2 H+ + NADH  (cytosol)
   Genes: IG9_RS22780